MegaModel for ASV00362;seqs=60408;samples=206 from 1 members (ModelSEED/MicrobiomeNotebooks): Valine, leucine and isoleucine degradation
Organism: an organism or community that the file does not name
3 reactions and 1 gene.
The model file names no subsystems; reactions are grouped by the subsystem or pathway that their identifiers have in BiGG, VMH, KEGG or MetaCyc, so a group may be only a fragment of its pathway.

1. 3-hydroxyacyl-CoA dehydrogenase (2-Methylacetoacetyl-CoA) (HACD9), EC 1.1.1.35
   (2S,3S)-3-hydroxy-2-methylbutanoyl-CoA(4-) + NAD+ <-> 2-methylacetoacetyl-CoA(4-) + H+ + NADH  (cytosol)
   Genes: Guyana_massiliensis_LF_3.RAST.CDS.2238 and unknown gene

2. 2-oxoisovalerate dehydrogenase (acylating; 4-methyl-2-oxopentaoate) (OIVD1r), EC 1.2.1.25
   4-methyl-2-oxopentanoate + CoA + NAD+ <-> CO2 + Isovaleryl-CoA + NADH  (cytosol)

3. 2-oxoisovalerate dehydrogenase (acylating; 3-methyl-2-oxopentanoate) (OIVD3), EC 1.2.1.25
   3-methyl-2-oxopentanoate + CoA + NAD+ -> 2-methylbutanoyl-CoA(4-) + CO2 + NADH  (cytosol)